One subsystem of output_orthofinder_from_CFT073 (PaulineGHG/aucomana), a genome-scale metabolic model of an organism or community that the file does not name: 5 reactions and 8 genes.

1. Enolase
   2-phospho-D-glycerate <=> H2O + phosphoenolpyruvate  (cytosol)
   Genes: SF2794

2. Pyruvate kinase I
   H+ + phosphoenolpyruvate + ADP => pyruvate + ATP  (cytosol)
   Genes: (SF1705) or (SF1864)

3. Probable phosphoglycerate mutase 2
   2-phospho-D-glycerate <=> 3-phospho-D-glycerate  (cytosol)
   Genes: (SF3651) or (SF4427) or (SF0549)

4. 2-dehydro-3-deoxygluconokinase
   2-dehydro-3-deoxy-D-gluconate + ATP => H+ + 2-dehydro-3-deoxy-D-gluconate 6-phosphate + ADP  (cytosol)
   Genes: SF3557

5. KHG/KDPG aldolase
   2-dehydro-3-deoxy-D-gluconate 6-phosphate => pyruvate + D-glyceraldehyde 3-phosphate  (cytosol)
   Genes: SF1860

Subsystem: Entner-Doudoroff pathway III (semi-phosphorylative)